Lactobacillus selangorensis strain DSM 13344 (Tjmoutinho/Lactobacillus): Terpenoid backbone biosynthesis
Organism: Lactobacillus selangorensis
9 reactions and 8 genes.
The model file names no subsystems; reactions are grouped by the subsystem or pathway that their identifiers have in BiGG, VMH, KEGG or MetaCyc, so a group may be only a fragment of its pathway.

1. ATP:(R)-mevalonate 5-phosphotransferase, EC 2.7.1.36
   ATP + Mevalonic acid <-> ADP + H+ + 5-phosphomevalonate  (cytosol)
   Genes: 81857_._4_._peg_._284 or 81857_._4_._peg_._1024

2. ATP:(R)-5-phosphomevalonate phosphotransferase, EC 2.7.4.2
   ATP + H+ + 5-phosphomevalonate <-> ADP + 5-diphosphomevalonate  (cytosol)
   Genes: 81857_._4_._peg_._1144

3. ATP:(R)-5-diphosphomevalonate carboxy-lyase (adding ATP; isopentenyl-diphosphate-forming), EC 4.1.1.33
   ATP + 5-diphosphomevalonate -> ADP + Phosphate + CO2 + Isopentenyldiphosphate  (cytosol)
   Genes: 81857_._4_._peg_._283

4. Isopentenyl-diphosphate delta3-delta2-isomerase, EC 5.3.3.2
   Isopentenyldiphosphate <-> DMAPP  (cytosol)
   Genes: 81857_._4_._peg_._282

5. Dimethylallyl-diphosphate:isopentenyl-diphosphate, EC 2.5.1.1
   Isopentenyldiphosphate + DMAPP -> PPi + H+ + Geranyldiphosphate  (cytosol)
   Genes: 81857_._4_._peg_._122

6. Geranyl-diphosphate:isopentenyl-diphosphate geranyltrans-transferase, EC 2.5.1.10
   Isopentenyldiphosphate + Geranyldiphosphate -> PPi + H+ + Farnesyldiphosphate  (cytosol)
   Genes: 81857_._4_._peg_._122 or 81857_._4_._peg_._122

7. Undecaprenyl diphosphate synthase, EC 2.5.1.31
   8 Isopentenyldiphosphate + Farnesyldiphosphate <-> 8 PPi + 8 H+ + Bactoprenyl diphosphate  (cytosol)
   Genes: 81857_._4_._peg_._171

8. (2E,6E)-farnesyl-diphosphate:isopentenyl-diphosphate farnesyltranstransferase (adding 3 isopentenyl units), EC 2.5.1.83
   3 Isopentenyldiphosphate + Farnesyldiphosphate -> 3 PPi + 3 H+ + all-trans-Hexaprenyl diphosphate  (cytosol)

9. (R)-Mevalonate:NAD+ oxidoreductase (CoA-acetylating), EC 1.1.1.88
   2 NAD + CoA + Mevalonic acid <-> 2 NADH + 2 H+ + HMG-CoA  (cytosol)
   Genes: 81857_._4_._peg_._1181